AGORA2 Proteus mirabilis C05028: Geraniol degradation
Organism: Proteus mirabilis C05028
4 reactions and 9 genes.
Reactions are grouped by the subsystem they have in other AGORA2 strains.

1. geranyl-diphosphate diphosphate-lyase [(3R)-linalool-forming]
   Geranyl diphosphate + H2O ⇌ (3R)-Linalool + Diphosphate  (cytoplasm)
   Genes: WP_004244689.1 or D491_RS0109920

2. geranial:NAD+ oxidoreductase
   H2O + NAD+ + trans-Citral ⇌ Geranic acid + 2 H+ + NADH  (cytoplasm)
   Genes: WP_004243737.1 or WP_004249769.1 or D491_RS0115035

3. 3-hydroxy-5-methylhex-4-enoyl-CoA:NAD+ oxidoreductase
   3-Hydroxy-5-methylhex-4-enoyl-CoA + NAD+ ⇌ 5-Methyl-3-oxo-4-hexenoyl-CoA + H+ + NADH  (cytoplasm)
   Genes: D491_RS0102265 or D491_RS0115570

4. 3-hydroxy-3-(4-methylpent-3-en-1-yl)glutaryl-CoA acetate-lyase
   3-Hydroxy-3-(4-methylpent-3-en-1-yl)glutaryl-CoA ⇌ 7-Methyl-3-oxo-6-octenoyl-CoA + Acetate  (cytoplasm)
   Genes: WP_017628621.1 or D491_RS0113495